blankName (saracardoso/Metabolic_Models): Nicotinate and nicotinamide metabolism
Organism: Homo sapiens
32 reactions and 48 genes.

reaction | equation | compartment | EC | gene rule | PMID
MAR00712 | isocitrate + NADP+ -> AKG + CO2 + NADPH | peroxisome | 1.1.1.42 | IDH1 or IDH2 | 15173171, 10521434
MAR03992 | 2 ferricytochrome B5 + NADH -> 2 ferrocytochrome B5 + H+ + NAD+ | cytosol | 1.6.2.2 | CYB5R4 or CYB5R3 or CYB5R1 or CYB5R2 or CYB5R5 | 2500149, 6841358, 7294831, 8143727 Closed in the default model.
MAR04228 | 3-hydroxyanthranilate + O2 -> 2-amino-3-carboxymuconate semialdehyde + H+ | cytosol | 1.13.11.6 | HAAO | 12007609
MAR04263 | H2O + NAD+ -> AMP + 2 H+ + nicotinamide D-ribonucleotide | cytosol | 3.6.1.22 | NUDT12 | -
MAR04259 | H2O + nicotinamide D-ribonucleotide -> H+ + NH3 + nicotinate ribonucleotide | cytosol | 3.5.1.42 | - | 7021549 Closed in the default model.
MAR04252 | H2O + nicotinate ribonucleotide -> nicotinate D-ribonucleoside + Pi | cytosol | 3.1.3.5 | ACP3 or NT5C2 or NT5C1A or NT5C3A or NT5C or NT5E or NT5C3B or RBAK or NT5C1B or NT5M or NT5C1B-RDH14 | 11690631, 17405878, 6284244, 7999131 Closed in the default model.
MAR04253 | ATP + nicotinate D-ribonucleoside -> ADP + H+ + nicotinate ribonucleotide | cytosol | - | NMRK2 or NMRK1 | - Closed in the default model.
MAR04254 | H+ + nicotinate + PRPP <-> nicotinate ribonucleotide + PPi | cytosol | 2.4.2.11 | NAPRT | 17604275
MAR04257 | ATP + H+ + nicotinate ribonucleotide <-> deamido-NAD + PPi | cytosol | 2.7.7.1, 2.7.7.18 | NMNAT2 or NMNAT3 or NMNAT1 | -
MAR04255 | deamido-NAD + H2O -> AMP + 2 H+ + nicotinate ribonucleotide | cytosol | 3.6.1.22, 3.6.1.9 | NUDT12 or ENPP3 or ENPP1 | 11579996, 11946484 Closed in the default model.
MAR04260 | ATP + deamido-NAD + glutamine + H2O -> AMP + glutamate + H+ + NAD+ + PPi | cytosol | 6.3.5.1 | NADSYN1 | 11947665, 12547821, 2107886
MAR04261 | ATP + deamido-NAD + NH3 -> AMP + NAD+ + PPi | cytosol | 6.3.5.1 | NADSYN1 | -
MAR04662 | nicotinate D-ribonucleoside + Pi -> H+ + nicotinate + ribose-1-phosphate | cytosol | 2.4.2.1 | PNP | 2301, 37803 Closed in the default model.
MAR08791 | H+ + nicotinamide + ribose-1-phosphate -> nicotinamide ribonucleoside + Pi | cytosol | 2.4.2.1 | PNP | - Closed in the default model.
MAR04265 | ATP + nicotinamide ribonucleoside -> ADP + H+ + nicotinamide D-ribonucleotide | cytosol | 2.7.1.22 | NMRK2 or NMRK1 | - Closed in the default model.
MAR04262 | nicotinamide D-ribonucleotide + PPi <-> H+ + nicotinamide + PRPP | cytosol | 2.4.2.12 | NAMPT | 12555668, 1443581, 14612543, 4344987, 6176238
MAR07676 | nicotinamide + SAM -> 1-methylnicotinamide + SAH | cytosol | 2.1.1.1 | NNMT | -
MAR04251 | 2 H+ + PRPP + quinolinate -> CO2 + nicotinate ribonucleotide + PPi | cytosol | 2.4.2.19 | QPRT | 17868694
MAR04264 | H2O + nicotinamide D-ribonucleotide -> nicotinamide ribonucleoside + Pi | cytosol | 3.1.3.5 | ACP3 or NT5C2 or NT5C1A or NT5C3A or NT5C or NT5E or NT5C3B or NT5C1B or NT5M or NT5C1B-RDH14 | - Closed in the default model.
Nicotinamide-Nucleotide Adenylyltransferase | ATP + H+ + nicotinamide D-ribonucleotide -> NAD+ + PPi | cytosol | 2.7.4.6 | NMNAT2 or NMNAT3 | -
MAR04267 | ATP + H+ + nicotinamide D-ribonucleotide -> NAD+ + PPi | mitochondria | 2.7.7.1 | NMNAT2 or NMNAT3 or NMNAT1 | - Closed in the default model.
MAR04269 | ATP + NAD+ -> ADP + H+ + NADP+ | cytosol | 2.7.1.23 | NADK or NADK2 | 11594753
MAR04270 | H2O + NADP+ -> NAD+ + Pi | cytosol | 3.1.3.2 | ACP3 or ACP5 or ACP4 or ACP1 or PXYLP1 or ACP6 or ACP7 | - Closed in the default model.
MAR04276 | ATP + H+ + nicotinate ribonucleotide <-> deamido-NAD + PPi | nucleus | 2.7.7.1 | NMNAT1 | -
MAR04278 | ATP + deamido-NAD + NH3 -> AMP + NAD+ + PPi | nucleus | 6.3.5.1 | NADSYN1 | -
MAR07142 | H2O + NAD+ -> ADP-ribose + H+ + nicotinamide | extracellular | 3.2.2.5 | CD38 or BST1 | - Closed in the default model.
MAR07143 | H2O + NAD+ -> ADP-ribose + H+ + nicotinamide | cytosol | 3.2.2.5 | CD38 or BST1 | -
MAR07623 | [protein]-L-arginine + NAD+ -> [protein]-omega-N-(ADP-D-ribosyl)-L-arginine + H+ + nicotinamide | cytosol | 2.4.2.31 | SIRT6 or ART4 or ART1 or ART3 or ART5 | - Closed in the default model.
MAR07625 | [protein]-L-arginine + H2O + NAD+ -> [protein] + H+ + N(omega)-(ADP-D-ribosyl)-L-arginine + nicotinamide | cytosol | 2.4.2.31 | SIRT6 or ART4 or ART1 or ART3 or ART5 | - Closed in the default model.
MAR07627 | H2O + NADP+ -> ADP-ribose-2-phosphate + H+ + nicotinamide | cytosol | 3.2.2.5 | CD38 or BST1 | - Closed in the default model.
MAR08788 | H2O + NADP+ -> ADP-ribose-2-phosphate + H+ + nicotinamide | extracellular | 3.2.2.5 | CD38 or BST1 | -
MAR08790 | ATP + H+ + nicotinamide D-ribonucleotide -> NAD+ + PPi | nucleus | 2.7.7.1 | NMNAT1 | -

Genes: IDH1, IDH2, CYB5R4, CYB5R3, CYB5R1, CYB5R2, CYB5R5, HAAO, QPRT, ACP3, NT5C2, NT5C1A, NT5C3A, NT5C, NT5E, NT5C3B, RBAK, NT5C1B, NT5M, NT5C1B-RDH14, NMRK2, NMRK1, NAPRT, NUDT12, ENPP3, ENPP1, NMNAT2, NMNAT3, NMNAT1, NADSYN1, NAMPT, NADK, NADK2, ACP5, ACP4, ACP1, PXYLP1, ACP6, ACP7, PNP, CD38, BST1, SIRT6, ART4, ART1, ART3, ART5, NNMT